Triacylglycerol Degradation TG(18:0/18:1(11Z)/18:1(9Z)) (SMP0012650, PW013513)

Organism: Arabidopsis thaliana
Category: Metabolite Pathway / Metabolic

Description:
In higher plants, the primary seed storage reserve is triacylglycerol rather than carbohydrates. Thus, triacylglycerol degradation is an important pathway from which plants obtain energy for growth. First, triacylglycerol lipase, an enzyme localized to the oil body (storage vacuole) membrane, catalyzes the conversion of a triglyceride into a 1,2-diglyceride. Second, the predicted enzyme diglyceride lipase (coloured orange in the image) is theorized to catalyze the conversion of a 1,2-diglyceride iinto a 2-acylglycerol. Third, a 2-acylglycerol is spontaneously converted into a 1-monoglyceride. Fourth, acylhydrolase catalyzes the conversion of a 1-monoglyceride into glycerol. Fifth, glycerol kinase catalyzes the conversion of glycerol into glycerol 3-phosphate. Sixth, glycerol-3-phosphate dehydrogenase (coloured dark green in the image), localized to the mitochondrial inner membrane, catalyzes the conversion of glycerol 3-phosphate into glycerone phosphate.

Reactions and transport:
1. Water + TG(18:0/18:1(11Z)/18:1(9Z)) => Oleic acid + Hydrogen Ion + DG(18:0/18:1(11Z)/0:0); catalyst: triacylglycerol lipase (SDP1); EC 3.1.1.3
2. Water + DG(18:0/18:1(11Z)/0:0) => Stearic acid + Hydrogen Ion + MG(0:0/18:1(11Z)/0:0); catalyst: diglyceride lipase (?); EC 3.1.1.34/3.1.1.79
3. MG(0:0/18:1(11Z)/0:0) => MG(18:1(11Z)/0:0/0:0); spontaneous
4. Water + MG(18:1(11Z)/0:0/0:0) => Glycerol + Hydrogen Ion + cis-Vaccenic acid; catalyst: acylhydrolase (DSEL); EC 3.1.1.23
5. Glycerol + Adenosine triphosphate <=> Adenosine diphosphate + Hydrogen Ion + Glycerol 3-phosphate; catalyst: glycerol kinase (NHO1); EC 2.7.1.30
6. Transport: Glycerol 3-phosphate [Cytosol] => Glycerol 3-phosphate [Mitochondrial Inner Membrane]; transporter: glycerol 3-phosphate transporter (?)
7. Glycerol 3-phosphate + an electron-transfer quinone => Glycerone phosphate + electron-transfer quinol; catalyst: glycerol-3-phosphate dehydrogenase (SDP6); EC 1.1.5.3

Linked pathways:
diacylglycerol and triacylglycerol biosynthesis via TG(18:0/18:1(11Z)/18:1(9Z))

Proteins:
glycerol kinase (NHO1, Q9M8L4); acylhydrolase (DSEL, O49523); glycerol 3-phosphate transporter (?, Z0Z000); glycerol-3-phosphate dehydrogenase (SDP6, Q9SS48); diglyceride lipase (?, Z0Z000); triacylglycerol lipase (SDP1, Q9LZA6)

Metabolites:
Adenosine diphosphate; Adenosine triphosphate; DG(18:0/18:1(11Z)/0:0); Glycerol; Glycerol 3-phosphate; Glycerone phosphate; Hydrogen Ion; MG(0:0/18:1(11Z)/0:0); MG(18:1(11Z)/0:0/0:0); Oleic acid; Stearic acid; TG(18:0/18:1(11Z)/18:1(9Z)); Water; an electron-transfer quinone; cis-Vaccenic acid; electron-transfer quinol

References:
PMID 22303259, PMID 21477884, PMID 14756771, PMID 12586344, PMID 11130712, PMID 27862469, PMID 11130713